Membrane Lipid Metabolism in Nesterenkonia massiliensis NP1
Subsystem of EMBL GEMs Nesterenkonia massiliensis NP1, a genome-scale metabolic model of Nesterenkonia massiliensis NP1. It holds 46 reactions and 5 genes.
The model file names no subsystems; reactions are grouped by the subsystem or pathway that their identifiers have in BiGG, VMH, KEGG or MetaCyc, so a group may be only a fragment of its pathway.

1. Acyl-CoA dehydrogenase (butanoyl-CoA), EC 1.3.99.3
   Butanoyl-CoA + FAD <-> Crotonoyl-CoA + FADH2  (cytosol)
   Genes: WP_044493737.1 or WP_044495726.1

2. 3-hydroxyacyl-CoA dehydratase (3-hydroxybutanoyl-CoA), EC 4.2.1.55
   (S)-3-Hydroxybutanoyl-CoA <-> Crotonoyl-CoA + H2O  (cytosol)
   Genes: WP_044494721.1

3. Acyl-CoA dehydrogenase (hexanoyl-CoA), EC 1.3.99.3
   FAD + Hexanoyl-CoA (n-C6:0CoA) <-> FADH2 + Trans-Hex-2-enoyl-CoA  (cytosol)
   Genes: WP_044493737.1 or WP_044495726.1

4. 3-hydroxyacyl-CoA dehydratase (3-hydroxyhexanoyl-CoA), EC 4.2.1.74
   (S)-3-Hydroxyhexanoyl-CoA <-> H2O + Trans-Hex-2-enoyl-CoA  (cytosol)
   Genes: WP_044494721.1

5. Acyl-CoA dehydrogenase (octanoyl-CoA), EC 1.3.99.3
   FAD + Octanoyl-CoA (n-C8:0CoA) <-> FADH2 + Trans-Oct-2-enoyl-CoA  (cytosol)
   Genes: WP_044493737.1

6. 3-hydroxyacyl-CoA dehydratase (3-hydroxyoctanoyl-CoA), EC 4.2.1.74
   (S)-3-Hydroxyoctanoyl-CoA <-> H2O + Trans-Oct-2-enoyl-CoA  (cytosol)
   Genes: WP_044494721.1

7. Acyl-CoA dehydrogenase (dodecanoyl-CoA), EC 1.3.99.3
   Dodecanoyl-CoA (n-C12:0CoA) + FAD -> Trans-Dodec-2-enoyl-CoA + FADH2  (cytosol)
   Genes: WP_044493737.1

8. 3-hydroxyacyl-CoA dehydratase (3-hydroxydodecanoyl-CoA), EC 4.2.1.74
   (S)-3-Hydroxydodecanoyl-CoA <-> Trans-Dodec-2-enoyl-CoA + H2O  (cytosol)
   Genes: WP_044494721.1

9. Acyl-CoA dehydrogenase (tetradecanoyl-CoA), EC 1.3.99.3
   FAD + Tetradecanoyl-CoA (n-C14:0CoA) <-> FADH2 + Trans-Tetradec-2-enoyl-CoA  (cytosol)
   Genes: WP_044493737.1

10. 3-cis-2-trans-enoyl-CoA isomerase, EC 5.3.3.8
   Tetradecenoyl-CoA (n-C14:1CoA) <-> Trans-Tetradec-2-enoyl-CoA  (cytosol)
   Genes: WP_044494721.1

11. 3-hydroxyacyl-CoA dehydratase (3-hydroxytetradecanoyl-CoA), EC 4.2.1.74
   (S)-3-Hydroxytetradecanoyl-CoA <-> H2O + Trans-Tetradec-2-enoyl-CoA  (cytosol)
   Genes: WP_044494721.1

12. Acyl-CoA dehydrogenase (octadecanoyl-CoA)
   FAD + Stearoyl-CoA (n-C18:0CoA) <-> FADH2 + Trans-Octadec-2-enoyl-CoA  (cytosol)
   Genes: WP_044493737.1

13. 3-cis-2-trans-enoyl-CoA isomerase, EC 5.3.3.8
   Octadecenoyl-CoA (n-C18:1CoA) <-> Trans-Octadec-2-enoyl-CoA  (cytosol)
   Genes: WP_044494721.1

14. 3-hydroxyacyl-CoA dehydratase (3-hydroxyoctadecanoyl-CoA), EC 4.2.1.134
   (S)-3-Hydroxyoctadecanoyl-CoA <-> H2O + Trans-Octadec-2-enoyl-CoA  (cytosol)
   Genes: WP_044494721.1

15. 3-cis-2-trans-enoyl-CoA isomerase, EC 5.3.3.8
   Hexadecenoyl-CoA (n-C16:1CoA) <-> Trans-Hexadec-2-enoyl-CoA  (cytosol)
   Genes: WP_044494721.1

16. Acyl-CoA dehydrogenase (hexadecanoyl-CoA), EC 1.3.99.3
   FAD + Palmitoyl-CoA (n-C16:0CoA) <-> FADH2 + Trans-Hexadec-2-enoyl-CoA  (cytosol)
   Genes: WP_044493737.1

17. 3-hydroxyacyl-CoA dehydratase (3-hydroxyhexadecanoyl-CoA), EC 4.2.1.74
   (S)-3-Hydroxyhexadecanoyl-CoA <-> H2O + Trans-Hexadec-2-enoyl-CoA  (cytosol)
   Genes: WP_044494721.1

18. Acetyl-CoA C-acetyltransferase, EC 2.3.1.9
   2 Acetyl-CoA <-> Acetoacetyl-CoA + CoA  (cytosol)
   Genes: WP_044494862.1

19. 3-hydroxyacyl-CoA dehydrogenase (acetoacetyl-CoA), EC 1.1.1.35
   Acetoacetyl-CoA + H+ + NADH <-> (S)-3-Hydroxybutanoyl-CoA + NAD+  (cytosol)
   Genes: WP_044494721.1

20. 3-hydroxyacyl-CoA dehydrogenase (acetoacetyl-CoA), EC 1.1.1.35
   (S)-3-Hydroxybutanoyl-CoA + NAD+ -> Acetoacetyl-CoA + H+ + NADH  (cytosol)
   Genes: WP_044494721.1

21. 3-ketoacyl-CoA thiolase, EC 2.3.1.9
   Acetoacetyl-CoA + CoA -> 2 Acetyl-CoA  (cytosol)
   Genes: WP_044494862.1

22. Acetyl-CoA C-acyltransferase (butanoyl-CoA) (r), EC 2.3.1.9
   Acetyl-CoA + Butanoyl-CoA <-> 3-Oxohexanoyl-CoA + CoA  (cytosol)
   Genes: WP_044494862.1

23. 3-hydroxyacyl-CoA dehydrogenase (3-oxohexanoyl-CoA), EC 1.1.1.35
   3-Oxohexanoyl-CoA + H+ + NADH <-> (S)-3-Hydroxyhexanoyl-CoA + NAD+  (cytosol)
   Genes: WP_044494721.1

24. 3-hydroxyacyl-CoA dehydrogenase (3-oxohexanoyl-CoA), EC 1.1.1.35
   (S)-3-Hydroxyhexanoyl-CoA + NAD+ -> 3-Oxohexanoyl-CoA + H+ + NADH  (cytosol)
   Genes: WP_044494721.1

25. Acetyl-CoA C-acyltransferase (hexanoyl-CoA) (r), EC 2.3.1.9
   Acetyl-CoA + Hexanoyl-CoA (n-C6:0CoA) <-> 3-Oxooctanoyl-CoA + CoA  (cytosol)
   Genes: WP_044494862.1

26. 3-hydroxyacyl-CoA dehydrogenase (3-oxooctanoyl-CoA), EC 1.1.1.35
   3-Oxooctanoyl-CoA + H+ + NADH <-> (S)-3-Hydroxyoctanoyl-CoA + NAD+  (cytosol)
   Genes: WP_044494721.1

27. 3-hydroxyacyl-CoA dehydrogenase (3-oxooctanoyl-CoA), EC 1.1.1.35
   (S)-3-Hydroxyoctanoyl-CoA + NAD+ -> 3-Oxooctanoyl-CoA + H+ + NADH  (cytosol)
   Genes: WP_044494721.1

28. Acetyl-CoA C-acyltransferase (octanoyl-CoA) (r), EC 2.3.1.9
   Acetyl-CoA + Octanoyl-CoA (n-C8:0CoA) <-> 3-Oxodecanoyl-CoA + CoA  (cytosol)
   Genes: WP_044494862.1

29. 3-hydroxyacyl-CoA dehydrogenase (3-oxodecanoyl-CoA), EC 1.1.1.35
   3-Oxodecanoyl-CoA + H+ + NADH <-> (S)-3-Hydroxydecanoyl-CoA + NAD+  (cytosol)
   Genes: WP_044494721.1

30. 3-hydroxyacyl-CoA dehydratase (3-hydroxydecanoyl-CoA), EC 4.2.1.74
   (S)-3-Hydroxydecanoyl-CoA <-> Trans-Dec-2-enoyl-CoA + H2O  (cytosol)
   Genes: WP_044494721.1

31. Acyl-CoA dehydrogenase (decanoyl-CoA), EC 1.3.99.3
   Decanoyl-CoA (n-C10:0CoA) + FAD <-> Trans-Dec-2-enoyl-CoA + FADH2  (cytosol)
   Genes: WP_044493737.1

32. 3-hydroxyacyl-CoA dehydrogenase (3-oxodecanoyl-CoA), EC 1.1.1.35
   (S)-3-Hydroxydecanoyl-CoA + NAD+ -> 3-Oxodecanoyl-CoA + H+ + NADH  (cytosol)
   Genes: WP_044494721.1

33. Acetyl-CoA C-acyltransferase (dodecanoyl-CoA) (r), EC 2.3.1.9
   Acetyl-CoA + Dodecanoyl-CoA (n-C12:0CoA) <-> 3-Oxotetradecanoyl-CoA + CoA  (cytosol)
   Genes: WP_044494862.1

34. 3-hydroxyacyl-CoA dehydrogenase (3-oxotetradecanoyl-CoA), EC 1.1.1.35
   3-Oxotetradecanoyl-CoA + H+ + NADH <-> (S)-3-Hydroxytetradecanoyl-CoA + NAD+  (cytosol)
   Genes: WP_044494721.1

35. 3-hydroxyacyl-CoA dehydrogenase (3-oxotetradecanoyl-CoA), EC 1.1.1.35
   (S)-3-Hydroxytetradecanoyl-CoA + NAD+ -> 3-Oxotetradecanoyl-CoA + H+ + NADH  (cytosol)
   Genes: WP_044494721.1

36. Acetyl-CoA C-acyltransferase (tetradecanoyl-CoA) (r), EC 2.3.1.9
   Acetyl-CoA + Tetradecanoyl-CoA (n-C14:0CoA) <-> 3-Oxohexadecanoyl-CoA + CoA  (cytosol)
   Genes: WP_044494862.1

37. 3-hydroxyacyl-CoA dehydrogenase (3-oxohexadecanoyl-CoA), EC 1.1.1.35
   3-Oxohexadecanoyl-CoA + H+ + NADH <-> (S)-3-Hydroxyhexadecanoyl-CoA + NAD+  (cytosol)
   Genes: WP_044494721.1

38. 3-hydroxyacyl-CoA dehydrogenase (3-oxohexadecanoyl-CoA), EC 1.1.1.35
   (S)-3-Hydroxyhexadecanoyl-CoA + NAD+ -> 3-Oxohexadecanoyl-CoA + H+ + NADH  (cytosol)
   Genes: WP_044494721.1

39. Acetyl-CoA acyltransferase (hexadecanoyl-CoA), (r)
   3-Oxooctadecanoyl-CoA + CoA <-> Acetyl-CoA + Palmitoyl-CoA (n-C16:0CoA)  (cytosol)
   Genes: WP_044494862.1

40. Acetyl-CoA carboxylase, EC 6.4.1.2
   Acetyl-CoA + ATP + Bicarbonate -> ADP + H+ + Malonyl-CoA + Phosphate  (cytosol)

41. Malonyl-CoA-ACP transacylase, EC 2.3.1.86
   Acyl carrier protein + Malonyl-CoA <-> CoA + Malonyl-[acyl-carrier protein]  (cytosol)
   Genes: WP_044492777.1

42. Acetyl-CoA C-acyltransferase (decanoyl-CoA) (r), EC 2.3.1.9
   3-Oxododecanoyl-CoA + CoA -> Acetyl-CoA + Decanoyl-CoA (n-C10:0CoA)  (cytosol)
   Genes: WP_044494862.1

43. 3-hydroxyacyl-CoA dehydrogenase (3-oxododecanoyl-CoA), EC 1.1.1.35
   3-Oxododecanoyl-CoA + H+ + NADH <-> (S)-3-Hydroxydodecanoyl-CoA + NAD+  (cytosol)
   Genes: WP_044494721.1

44. 3-hydroxyacyl-CoA dehydrogenase (3-oxododecanoyl-CoA), EC 1.1.1.35
   (S)-3-Hydroxydodecanoyl-CoA + NAD+ -> 3-Oxododecanoyl-CoA + H+ + NADH  (cytosol)
   Genes: WP_044494721.1

45. 3-hydroxyacyl-CoA dehydrogenase (3-oxooctadecanoyl-CoA), peroxisomal, EC 1.1.1.35
   3-Oxooctadecanoyl-CoA + H+ + NADH <-> (S)-3-Hydroxyoctadecanoyl-CoA + NAD+  (cytosol)
   Genes: WP_044494721.1

46. 3-hydroxyacyl-CoA dehydrogenase (3-oxooctadecanoyl-CoA), EC 1.1.1.35
   (S)-3-Hydroxyoctadecanoyl-CoA + NAD+ -> 3-Oxooctadecanoyl-CoA + H+ + NADH  (cytosol)
   Genes: WP_044494721.1